A KEGG organism pathway
Organism: Geobacillus thermocatenulatus (Prokaryotes > Bacteria > Bacilli > Geobacillus) (part 3 of 8)
Projected from a reference pathway through KEGG orthologs, so not all of it need apply to this organism.

Reaction sequence 21
(2) 5,6-Dihydrouracil <=> 3-Ureidopropionate. 5,6-Dihydrouracil + H2O <=> 3-Ureidopropionate (R02269, EC 3.5.2.2). Catalysed by dihydropyrimidinase: GT3921_12195.
(3) 3-Ureidopropionate <=> beta-Alanine. 3-Ureidopropionate + H2O <=> beta-Alanine + CO2 + Ammonia (R00905, EC 3.5.1.6). Catalysed by beta-ureidopropionase: GT3921_12210; beta-ureidopropionase / N-carbamoyl-L-amino-acid hydrolase: GT3921_02605.
(4) New starting compound: Thymine <=> (R)-5,6-Dihydrothymine. (R)-5,6-Dihydrothymine + NAD+ <=> Thymine + NADH + H+ (R11026, EC 1.3.1.1). Catalysed by dihydropyrimidine dehydrogenase (NAD+) subunit PreT: GT3921_12205; dihydropyrimidine dehydrogenase (NAD+) subunit PreA: GT3921_12200.
(5) (R)-5,6-Dihydrothymine <=> (R)-3-Ureidoisobutyrate. (R)-5,6-Dihydrothymine + H2O <=> (R)-3-Ureidoisobutyrate (R03055, EC 3.5.2.2). Catalysed by dihydropyrimidinase: GT3921_12195.
(6) (R)-3-Ureidoisobutyrate <=> (R)-3-Amino-2-methylpropanoate. (R)-3-Ureidoisobutyrate + H2O <=> (R)-3-Amino-2-methylpropanoate + CO2 + Ammonia (R04666, EC 3.5.1.6). Catalysed by beta-ureidopropionase: GT3921_12210; beta-ureidopropionase / N-carbamoyl-L-amino-acid hydrolase: GT3921_02605.

Reaction sequence 22
(1) Acetyl-CoA + Oxaloacetate <=> Citrate. Reaction R00351 (GT3921_05750), as in step 1 of reaction sequence 3.
(2) Citrate <=> cis-Aconitate. Reaction R01325 (GT3921_12785), as in step 2 of reaction sequence 3.
(3) cis-Aconitate <=> Isocitrate. Reaction R01900 (GT3921_12785), as in step 2 of reaction sequence 3.
(4) Isocitrate <=> Glyoxylate. Isocitrate <=> Succinate + Glyoxylate (R00479, EC 4.1.3.1). Catalysed by isocitrate/methylisocitrate lyase: GT3921_16195.
(5) Acetyl-CoA + Glyoxylate <=> (S)-Malate. (S)-Malate + CoA <=> Acetyl-CoA + H2O + Glyoxylate (R00472, EC 2.3.3.9). Catalysed by malate synthase: GT3921_11735.
(6) (S)-Malate <=> Oxaloacetate. Reaction R00342 (GT3921_05760), as in step 10 of reaction sequence 3.

Reaction sequence 23
(1) L-Methionine <=> S-Adenosyl-L-methionine. Reaction R00177 (GT3921_05180), as in step 1 of reaction sequence 6.
(2) S-Adenosyl-L-methionine <=> S-Adenosyl-L-homocysteine (R10404, EC 2.1.1.-). Catalysed by putative AdoMet-dependent methyltransferase: GT3921_06730.
(3) S-Adenosyl-L-homocysteine <=> S-Ribosyl-L-homocysteine. S-Adenosyl-L-homocysteine + H2O <=> S-Ribosyl-L-homocysteine + Adenine (R00194, EC 3.2.2.9). Catalysed by adenosylhomocysteine nucleosidase: GT3921_06735.
(4) S-Ribosyl-L-homocysteine <=> L-Homocysteine. S-Ribosyl-L-homocysteine <=> (S)-4,5-Dihydroxypentane-2,3-dione + L-Homocysteine (R01291, EC 4.4.1.21). Catalysed by S-ribosylhomocysteine lyase: GT3921_05110.
(5) L-Homocysteine <=> L-Cystathionine. O-Acetyl-L-serine + L-Homocysteine <=> L-Cystathionine + Acetate (R10305, EC 2.5.1.134). Catalysed by cystathionine beta-synthase (O-acetyl-L-serine): GT3921_06740.
(6) L-Cystathionine <=> L-Cysteine. L-Cystathionine + H2O <=> L-Cysteine + Ammonia + 2-Oxobutanoate (R01001, EC 4.4.1.1). Catalysed by cystathionine gamma-lyase / homocysteine desulfhydrase: GT3921_06745.

Reaction sequence 24
(1) L-Glutamate <=> N-Acetyl-L-glutamate. Acetyl-CoA + L-Glutamate <=> CoA + N-Acetyl-L-glutamate (R00259, EC 2.3.1.1). Catalysed by amino-acid N-acetyltransferase: GT3921_02370; glutamate N-acetyltransferase / amino-acid N-acetyltransferase: GT3921_15455.
(2) N-Acetyl-L-glutamate <=> N-Acetyl-L-glutamate 5-phosphate. ATP + N-Acetyl-L-glutamate <=> ADP + N-Acetyl-L-glutamate 5-phosphate (R02649, EC 2.7.2.8). Catalysed by acetylglutamate kinase: GT3921_15450.
(3) N-Acetyl-L-glutamate 5-phosphate <=> N-Acetyl-L-glutamate 5-semialdehyde. N-Acetyl-L-glutamate 5-semialdehyde + Orthophosphate + NADP+ <=> N-Acetyl-L-glutamate 5-phosphate + NADPH + H+ (R03443, EC 1.2.1.38). Catalysed by N-acetyl-gamma-glutamyl-phosphate reductase: GT3921_15460.
(4) N-Acetyl-L-glutamate 5-semialdehyde <=> N-Acetylornithine. N-Acetylornithine + 2-Oxoglutarate <=> N-Acetyl-L-glutamate 5-semialdehyde + L-Glutamate (R02283, EC 2.6.1.11). Catalysed by acetylornithine/N-succinyldiaminopimelate aminotransferase: GT3921_15445.
(5) N-Acetylornithine <=> L-Ornithine. N-Acetylornithine + L-Glutamate <=> L-Ornithine + N-Acetyl-L-glutamate (R02282, EC 2.3.1.35). Catalysed by glutamate N-acetyltransferase / amino-acid N-acetyltransferase: GT3921_15455.

Reaction sequence 25
(1) IMP <=> Xanthosine 5'-phosphate. IMP + NAD+ + H2O <=> Xanthosine 5'-phosphate + NADH + H+ (R01130, EC 1.1.1.205). Catalysed by IMP dehydrogenase: GT3921_01380.
(2) Xanthosine 5'-phosphate <=> GMP. ATP + Xanthosine 5'-phosphate + Ammonia <=> AMP + Diphosphate + GMP (R01230, EC 6.3.5.2). Catalysed by GMP synthase (glutamine-hydrolysing): GT3921_00045, GT3921_18205. Alternatively: ATP + Xanthosine 5'-phosphate + L-Glutamine + H2O <=> AMP + Diphosphate + GMP + L-Glutamate (R01231, EC 6.3.5.2). Catalysed by GMP synthase (glutamine-hydrolysing): GT3921_00045, GT3921_18205.
(3) GMP <=> GDP. ATP + GMP <=> ADP + GDP (R00332, EC 2.7.4.8). Catalysed by guanylate kinase: GT3921_13685.
(4) GDP <=> GTP. ATP + GDP <=> ADP + GTP (R00330, EC 2.7.4.6). Catalysed by nucleoside-diphosphate kinase: GT3921_08460.

Reaction sequence 26
(1) UMP <=> UDP. ATP + UMP <=> ADP + UDP (R00158, EC 2.7.4.22). Catalysed by uridylate kinase: GT3921_13265.
(2) UDP <=> UTP. ATP + UDP <=> ADP + UTP (R00156, EC 2.7.4.6). Catalysed by nucleoside-diphosphate kinase: GT3921_08460.
(3) UTP <=> CTP. ATP + UTP + Ammonia <=> ADP + Orthophosphate + CTP (R00571, EC 6.3.4.2). Catalysed by CTP synthase: GT3921_02015. Alternatively: ATP + UTP + L-Glutamine + H2O <=> ADP + Orthophosphate + CTP + L-Glutamate (R00573, EC 6.3.4.2). Catalysed by CTP synthase: GT3921_02015.
(4) CTP <=> CDP. ATP + CDP <=> ADP + CTP (R00570, EC 2.7.4.6). Catalysed by nucleoside-diphosphate kinase: GT3921_08460.

Reaction sequence 27
(1) L-Aspartate <=> Iminoaspartate. L-Aspartate + Oxygen <=> Iminoaspartate + Hydrogen peroxide (R00481, EC 1.4.3.16). Catalysed by L-aspartate oxidase: GT3921_06445.
(2) Iminoaspartate <=> Quinolinate. Quinolinate + 2 H2O + Orthophosphate <=> Iminoaspartate + Glycerone phosphate (R04292, EC 2.5.1.72). Catalysed by quinolinate synthase: GT3921_06455.
(3) Quinolinate <=> Nicotinate D-ribonucleotide. Nicotinate D-ribonucleotide + Diphosphate + CO2 <=> Quinolinate + 5-Phospho-alpha-D-ribose 1-diphosphate (R03348, EC 2.4.2.19). Catalysed by nicotinate-nucleotide pyrophosphorylase (carboxylating): GT3921_06450.
(4) Nicotinate D-ribonucleotide <=> Deamino-NAD+. ATP + Nicotinate D-ribonucleotide <=> Diphosphate + Deamino-NAD+ (R03005, EC 2.7.7.18). Catalysed by nicotinate-nucleotide adenylyltransferase: GT3921_06825.
(5) Deamino-NAD+ <=> NAD+. ATP + Deamino-NAD+ + Ammonia <=> AMP + Diphosphate + NAD+ (R00189, EC 6.3.1.5). Catalysed by NAD+ synthase: GT3921_06470.

Reaction sequence 28
(1) L-Valine <=> 3-Methyl-2-oxobutanoic acid. Reaction R01214 (GT3921_06130), as in step 5 of reaction sequence 5.
(2) 3-Methyl-2-oxobutanoic acid <=> 2-Dehydropantoate. 5,10-Methylenetetrahydrofolate + 3-Methyl-2-oxobutanoic acid + H2O <=> Tetrahydrofolate + 2-Dehydropantoate (R01226, EC 2.1.2.11). Catalysed by 3-methyl-2-oxobutanoate hydroxymethyltransferase: GT3921_08615.
(3) 2-Dehydropantoate <=> (R)-Pantoate. (R)-Pantoate + NADP+ <=> 2-Dehydropantoate + NADPH + H+ (R02472, EC 1.1.1.169). Catalysed by 2-dehydropantoate 2-reductase: GT3921_13950, GT3921_16530.
(4) New starting compound: L-Aspartate <=> beta-Alanine. L-Aspartate <=> beta-Alanine + CO2 (R00489, EC 4.1.1.11). Catalysed by aspartate 1-decarboxylase: GT3921_08625.
(5) (R)-Pantoate + beta-Alanine <=> Pantothenate. ATP + (R)-Pantoate + beta-Alanine <=> AMP + Diphosphate + Pantothenate (R02473, EC 6.3.2.1). Catalysed by pantoate--beta-alanine ligase: GT3921_08620.

Reaction sequence 29
(1) D-Fructose 6-phosphate + D-Glyceraldehyde 3-phosphate <=> D-Erythrose 4-phosphate + D-Xylulose 5-phosphate (R01067, EC 2.2.1.1). Catalysed by transketolase: GT3921_12860.
(2) D-Erythrose 4-phosphate + D-Fructose 6-phosphate <=> Sedoheptulose 7-phosphate + D-Glyceraldehyde 3-phosphate. Sedoheptulose 7-phosphate + D-Glyceraldehyde 3-phosphate <=> D-Erythrose 4-phosphate + D-Fructose 6-phosphate (R08575, EC 2.2.1.2). Catalysed by transaldolase: GT3921_02035.
(3) Sedoheptulose 7-phosphate + D-Glyceraldehyde 3-phosphate <=> D-Ribose 5-phosphate + D-Xylulose 5-phosphate (R01641, EC 2.2.1.1). Catalysed by transketolase: GT3921_12860.
(4) D-Xylulose 5-phosphate <=> D-Ribulose 5-phosphate. D-Ribulose 5-phosphate <=> D-Xylulose 5-phosphate (R01529, EC 5.1.3.1). Catalysed by ribulose-phosphate 3-epimerase: GT3921_13630.
(5) D-Ribulose 5-phosphate <=> D-Ribose 5-phosphate. D-Ribose 5-phosphate <=> D-Ribulose 5-phosphate (R01056, EC 5.3.1.6). Catalysed by ribose 5-phosphate isomerase B: GT3921_02105.

Reaction sequence 30
(1) Pantothenate <=> D-4'-Phosphopantothenate. ATP + Pantothenate <=> ADP + D-4'-Phosphopantothenate (R03018, EC 2.7.1.33). Catalysed by type III pantothenate kinase: GT3921_01075.
(2) D-4'-Phosphopantothenate <=> (R)-4'-Phosphopantothenoyl-L-cysteine. CTP + D-4'-Phosphopantothenate + L-Cysteine <=> CMP + Diphosphate + (R)-4'-Phosphopantothenoyl-L-cysteine (R04231, EC 6.3.2.5). Catalysed by phosphopantothenoylcysteine decarboxylase / phosphopantothenate---cysteine ligase: GT3921_13675.
(3) (R)-4'-Phosphopantothenoyl-L-cysteine <=> Pantetheine 4'-phosphate. (R)-4'-Phosphopantothenoyl-L-cysteine <=> Pantetheine 4'-phosphate + CO2 (R03269, EC 4.1.1.36). Catalysed by phosphopantothenoylcysteine decarboxylase / phosphopantothenate---cysteine ligase: GT3921_13675.
(4) Pantetheine 4'-phosphate <=> Dephospho-CoA. ATP + Pantetheine 4'-phosphate <=> Diphosphate + Dephospho-CoA (R03035, EC 2.7.7.3). Catalysed by pantetheine-phosphate adenylyltransferase: GT3921_13995.
(5) Dephospho-CoA <=> CoA. ATP + Dephospho-CoA <=> ADP + CoA (R00130, EC 2.7.1.24). Catalysed by dephospho-CoA kinase: GT3921_05790.

Reaction sequence 31
(1) Pimeloyl-[acyl-carrier protein] <=> 8-Amino-7-oxononanoate. Pimeloyl-[acyl-carrier protein] + L-Alanine <=> 8-Amino-7-oxononanoate + Acyl-carrier protein + CO2 (R10124, EC 2.3.1.47). Catalysed by 8-amino-7-oxononanoate synthase: GT3921_08930.
(2) New starting compound: Pimeloyl-CoA <=> 8-Amino-7-oxononanoate. Pimeloyl-CoA + L-Alanine <=> 8-Amino-7-oxononanoate + CoA + CO2 (R03210, EC 2.3.1.47). Catalysed by 8-amino-7-oxononanoate synthase: GT3921_08930.
(3) 8-Amino-7-oxononanoate <=> 7,8-Diaminononanoate. S-Adenosyl-L-methionine + 8-Amino-7-oxononanoate <=> S-Adenosyl-4-methylthio-2-oxobutanoate + 7,8-Diaminononanoate (R03231, EC 2.6.1.62). Catalysed by adenosylmethionine---8-amino-7-oxononanoate aminotransferase: GT3921_04045.
(4) 7,8-Diaminononanoate <=> Dethiobiotin. ATP + 7,8-Diaminononanoate + CO2 <=> ADP + Orthophosphate + Dethiobiotin (R03182, EC 6.3.3.3). Catalysed by dethiobiotin synthetase: GT3921_04040.
(5) Dethiobiotin <=> Biotin. Dethiobiotin + Sulfur donor + 2 S-Adenosyl-L-methionine + 2 e- + 2 H+ <=> Biotin + 2 L-Methionine + 2 5'-Deoxyadenosine (R01078, EC 2.8.1.6). Catalysed by biotin synthase: GT3921_11550.

Reaction sequence 32
(1) GTP <=> (8S)-3',8-Cyclo-7,8-dihydroguanosine 5'-triphosphate. GTP + S-Adenosyl-L-methionine + Reduced acceptor <=> (8S)-3',8-Cyclo-7,8-dihydroguanosine 5'-triphosphate + 5'-Deoxyadenosine + L-Methionine + Acceptor (R09394, EC 4.1.99.22). Catalysed by GTP 3',8-cyclase: GT3921_15560.
(2) (8S)-3',8-Cyclo-7,8-dihydroguanosine 5'-triphosphate <=> Precursor Z. (8S)-3',8-Cyclo-7,8-dihydroguanosine 5'-triphosphate + H2O <=> Precursor Z + Diphosphate (R11372, EC 4.6.1.17). Catalysed by cyclic pyranopterin monophosphate synthase: GT3921_00110, GT3921_18270.
(3) Precursor Z <=> Molybdopterin. Precursor Z + 2 Thiocarboxy-[sulfur-carrier protein] <=> Molybdopterin + 2 Sulfur-carrier protein (R09395, EC 2.8.1.12). Catalysed by molybdopterin synthase catalytic subunit: GT3921_15535.
(4) Molybdopterin <=> Adenylated molybdopterin. ATP + Molybdopterin <=> Diphosphate + Adenylated molybdopterin (R09726, EC 2.7.7.75). Catalysed by molybdopterin adenylyltransferase: GT3921_05605.
(5) Adenylated molybdopterin <=> Molybdoenzyme molybdenum cofactor. Adenylated molybdopterin + Molybdate <=> Molybdoenzyme molybdenum cofactor + AMP + H2O (R09735, EC 2.10.1.1). Catalysed by molybdopterin molybdotransferase: GT3921_15545.

Reaction sequence 33
(1) IMP <=> N6-(1,2-Dicarboxyethyl)-AMP. GTP + IMP + L-Aspartate <=> GDP + Orthophosphate + N6-(1,2-Dicarboxyethyl)-AMP (R01135, EC 6.3.4.4). Catalysed by adenylosuccinate synthase: GT3921_01590.
(2) N6-(1,2-Dicarboxyethyl)-AMP <=> AMP. N6-(1,2-Dicarboxyethyl)-AMP <=> Fumarate + AMP (R01083, EC 4.3.2.2). Catalysed by adenylosuccinate lyase: GT3921_18140.
(3) AMP <=> ADP. ATP + AMP <=> 2 ADP (R00127, EC 2.7.4.3). Catalysed by adenylate kinase: GT3921_00695.
(4) ADP <=> ATP. ATP + NDP <=> ADP + Nucleoside triphosphate (R00331, EC 2.7.4.6). Catalysed by nucleoside-diphosphate kinase: GT3921_08460.

Reaction sequence 34
(1) L-Arginine <=> Agmatine. L-Arginine <=> Agmatine + CO2 (R00566, EC 4.1.1.19). Catalysed by arginine decarboxylase: GT3921_14165.
(2) Agmatine <=> Putrescine. Agmatine + H2O <=> Putrescine + Urea (R01157, EC 3.5.3.11). Catalysed by agmatinase: GT3921_01950.
(3) New starting compound: S-Adenosyl-L-methionine <=> S-Adenosylmethioninamine. Reaction R00178 (GT3921_05800), as in step 2 of reaction sequence 6.
(4) S-Adenosylmethioninamine + Putrescine <=> Spermidine. Reaction R01920 (GT3921_01945, GT3921_10855), as in step 3 of reaction sequence 6.

Reaction sequence 35 (genes listed for only part of it)
(1) L-Histidine <=> Urocanate. L-Histidine <=> Urocanate + Ammonia (R01168, EC 4.3.1.3). Catalysed by histidine ammonia-lyase: GT3921_17275.
(2) Urocanate <=> 4-Imidazolone-5-propanoate. 4-Imidazolone-5-propanoate <=> Urocanate + H2O (R02914, EC 4.2.1.49). Catalysed by urocanate hydratase: GT3921_12670.
(3) 4-Imidazolone-5-propanoate <=> N-Formimino-L-glutamate. 4-Imidazolone-5-propanoate + H2O <=> N-Formimino-L-glutamate (R02288, EC 3.5.2.7). Catalysed by imidazolonepropionase: GT3921_12665.
(4) N-Formimino-L-glutamate <=> N-Formyl-L-glutamate. Reaction R02286. No gene is listed for this step.
(5) N-Formyl-L-glutamate <=> L-Glutamate. Reaction R00525. No gene is listed for this step.
  Alternative to steps 4-5: N-Formimino-L-glutamate <=> L-Glutamate. N-Formimino-L-glutamate + H2O <=> L-Glutamate + Formamide (R02285, EC 3.5.3.8). Catalysed by formiminoglutamase: GT3921_12680.

Reaction sequence 36
(1) Sulfate <=> Adenylyl sulfate. ATP + Sulfate <=> Diphosphate + Adenylyl sulfate (R00529, EC 2.7.7.4). Catalysed by sulfate adenylyltransferase: GT3921_17145.
(2) Adenylyl sulfate <=> 3'-Phosphoadenylyl sulfate. ATP + Adenylyl sulfate <=> ADP + 3'-Phosphoadenylyl sulfate (R00509, EC 2.7.1.25). Catalysed by adenylylsulfate kinase: GT3921_17150.
(3) 3'-Phosphoadenylyl sulfate <=> Sulfite. Thioredoxin + 3'-Phosphoadenylyl sulfate <=> Thioredoxin disulfide + Sulfite + Adenosine 3',5'-bisphosphate (R02021, EC 1.8.4.8). Catalysed by phosphoadenosine phosphosulfate reductase: GT3921_17135.
(4) Sulfite <=> Hydrogen sulfide. Hydrogen sulfide + 3 NADP+ + 3 H2O <=> Sulfite + 3 NADPH + 3 H+ (R00858, EC 1.8.1.2). Catalysed by sulfite reductase (NADPH) flavoprotein alpha-component: GT3921_12305; sulfite reductase (NADPH) hemoprotein beta-component: GT3921_12300.

Reaction sequence 37
(1) Glycine + Lipoylprotein <=> [Protein]-S8-aminomethyldihydrolipoyllysine + CO2 (R03425, EC 1.4.4.2). Catalysed by glycine cleavage system P protein (glycine dehydrogenase) subunit 1: GT3921_07345; glycine cleavage system P protein (glycine dehydrogenase) subunit 2: GT3921_07350.
(2) [Protein]-S8-aminomethyldihydrolipoyllysine + Tetrahydrofolate <=> Dihydrolipoylprotein + 5,10-Methylenetetrahydrofolate + Ammonia (R04125, EC 2.1.2.10). Catalysed by glycine cleavage system T protein (aminomethyltransferase): GT3921_07340.
(3) Dihydrolipoylprotein <=> Lipoylprotein. Dihydrolipoylprotein + NAD+ <=> Lipoylprotein + NADH + H+ (R03815, EC 1.8.1.4). Catalysed by dihydrolipoyl dehydrogenase: GT3921_07580, GT3921_14185.
(4) From the substrate of step 2: Glycine + Tetrahydrofolate <=> Ammonia + 5,10-Methylenetetrahydrofolate. Glycine + Tetrahydrofolate + NAD+ <=> 5,10-Methylenetetrahydrofolate + Ammonia + CO2 + NADH + H+ (R01221, EC 1.4.1.27). Catalysed by glycine cleavage system P protein (glycine dehydrogenase) subunit 1: GT3921_07345; glycine cleavage system P protein (glycine dehydrogenase) subunit 2: GT3921_07350; dihydrolipoyl dehydrogenase: GT3921_07580, GT3921_14185; glycine cleavage system T protein (aminomethyltransferase): GT3921_07340; glycine cleavage system H protein: GT3921_04105.

Reaction sequence 38
(1) D-Galactose <=> alpha-D-Galactose (R10619, EC 5.1.3.3). Catalysed by aldose 1-epimerase: GT3921_10140.
(2) alpha-D-Galactose <=> alpha-D-Galactose 1-phosphate. ATP + alpha-D-Galactose <=> ADP + alpha-D-Galactose 1-phosphate (R01092, EC 2.7.1.6). Catalysed by galactokinase: GT3921_08745.
(3) alpha-D-Galactose 1-phosphate + UDP-glucose <=> UDP-alpha-D-galactose + D-Glucose 1-phosphate. UDP-glucose + alpha-D-Galactose 1-phosphate <=> D-Glucose 1-phosphate + UDP-alpha-D-galactose (R00955, EC 2.7.7.12). Catalysed by UDPglucose--hexose-1-phosphate uridylyltransferase: GT3921_08755.
(4) UDP-alpha-D-galactose <=> UDP-glucose. UDP-glucose <=> UDP-alpha-D-galactose (R00291, EC 5.1.3.2). Catalysed by UDP-glucose 4-epimerase: GT3921_02350, GT3921_08750.

Reaction sequence 39
(1) 3-Methyl-2-oxobutanoic acid + Acetyl-CoA <=> alpha-Isopropylmalate. alpha-Isopropylmalate + CoA <=> Acetyl-CoA + 3-Methyl-2-oxobutanoic acid + H2O (R01213, EC 2.3.3.13). Catalysed by 2-isopropylmalate synthase: GT3921_06155.
(2) alpha-Isopropylmalate => (2R,3S)-3-Isopropylmalate. alpha-Isopropylmalate <=> 2-Isopropylmaleate + H2O (R03968, EC 4.2.1.33). Catalysed by 3-isopropylmalate/(R)-2-methylmalate dehydratase large subunit: GT3921_06165, GT3921_15815; 3-isopropylmalate/(R)-2-methylmalate dehydratase small subunit: GT3921_06170, GT3921_15810. Then: (2R,3S)-3-Isopropylmalate <=> 2-Isopropylmaleate + H2O (R04001, EC 4.2.1.33). Catalysed by 3-isopropylmalate/(R)-2-methylmalate dehydratase large subunit: GT3921_06165, GT3921_15815; 3-isopropylmalate/(R)-2-methylmalate dehydratase small subunit: GT3921_06170, GT3921_15810.
(3) (2R,3S)-3-Isopropylmalate <=> 4-Methyl-2-oxopentanoate. (2R,3S)-3-Isopropylmalate + NAD+ <=> (2S)-2-Isopropyl-3-oxosuccinate + NADH + H+ (R04426, EC 1.1.1.85). Catalysed by 3-isopropylmalate dehydrogenase: GT3921_06160. Then: 4-Methyl-2-oxopentanoate + CO2 <=> (2S)-2-Isopropyl-3-oxosuccinate (R01652). Non-enzymatic.

Reaction sequence 40 (genes listed for only part of it)
(1) Acetyl-CoA <=> Malonyl-CoA. ATP + Acetyl-CoA + HCO3- <=> ADP + Orthophosphate + Malonyl-CoA (R00742, EC 6.4.1.2). Catalysed by acetyl-CoA carboxylase, biotin carboxylase subunit: GT3921_07480, GT3921_11425; acetyl-CoA carboxylase carboxyl transferase subunit alpha: GT3921_05725; acetyl-CoA carboxylase carboxyl transferase subunit beta: GT3921_05720; acetyl-CoA carboxylase biotin carboxyl carrier protein: GT3921_07475, GT3921_11420.
(2) Malonyl-CoA <=> Malonyl-[acyl-carrier protein]. Malonyl-CoA + Acyl-carrier protein <=> CoA + Malonyl-[acyl-carrier protein] (R01626, EC 2.3.1.39). Catalysed by [acyl-carrier-protein] S-malonyltransferase: GT3921_13575.
(3) From the substrate of step 1: Acetyl-CoA <=> Acetyl-[acyl-carrier protein]. Reaction R01624. No gene is listed for this step.
(4) Acetyl-[acyl-carrier protein] + Malonyl-[acyl-carrier protein] <=> Acetoacetyl-[acp]. Reaction R04355 (GT3921_15395), as in step 1 of reaction sequence 1.
  Alternative to steps 3-4: Acetyl-CoA + Malonyl-[acyl-carrier protein] <=> Acetoacetyl-[acp]. Acetyl-CoA + Malonyl-[acyl-carrier protein] <=> Acetoacetyl-[acp] + CoA + CO2 (R10707, EC 2.3.1.180). Catalysed by 3-oxoacyl-[acyl-carrier-protein] synthase III: GT3921_15400.

Reaction sequence 41
(1) D-Glucose 1-phosphate <=> dTDP-glucose. dTTP + D-Glucose 1-phosphate <=> Diphosphate + dTDP-glucose (R02328, EC 2.7.7.24). Catalysed by glucose-1-phosphate thymidylyltransferase: GT3921_03060.
(2) dTDP-glucose <=> dTDP-4-oxo-6-deoxy-D-glucose. dTDP-glucose <=> dTDP-4-oxo-6-deoxy-D-glucose + H2O (R06513, EC 4.2.1.46). Catalysed by dTDP-glucose 4,6-dehydratase: GT3921_03070.
(3) dTDP-4-oxo-6-deoxy-D-glucose <=> dTDP-4-dehydro-beta-L-rhamnose (R06514, EC 5.1.3.13). Catalysed by dTDP-4-dehydrorhamnose 3,5-epimerase: GT3921_03065.
(4) dTDP-4-dehydro-beta-L-rhamnose <=> dTDP-L-rhamnose. dTDP-L-rhamnose + NADP+ <=> dTDP-4-dehydro-beta-L-rhamnose + NADPH + H+ (R02777, EC 1.1.1.133). Catalysed by dTDP-4-dehydrorhamnose reductase: GT3921_03075.

Reaction sequence 42
(1) L-Ornithine <=> L-Glutamate 5-semialdehyde. L-Ornithine + 2-Oxoglutarate <=> L-Glutamate 5-semialdehyde + L-Glutamate (R00667, EC 2.6.1.13). Catalysed by ornithine--oxo-acid transaminase: GT3921_00465.
(2) L-Glutamate 5-semialdehyde <=> (S)-1-Pyrroline-5-carboxylate. L-Glutamate 5-semialdehyde <=> (S)-1-Pyrroline-5-carboxylate + H2O (R03314). Non-enzymatic.
(3) (S)-1-Pyrroline-5-carboxylate <=> L-Proline. L-Proline + NAD+ <=> (S)-1-Pyrroline-5-carboxylate + NADH + H+ (R01248, EC 1.5.1.2). Catalysed by pyrroline-5-carboxylate reductase: GT3921_07845. Alternatively: L-Proline + NADP+ <=> (S)-1-Pyrroline-5-carboxylate + NADPH + H+ (R01251, EC 1.5.1.2). Catalysed by pyrroline-5-carboxylate reductase: GT3921_07845.
(4) L-Proline <=> (S)-1-Pyrroline-5-carboxylate. L-Proline + Quinone <=> (S)-1-Pyrroline-5-carboxylate + Hydroquinone (R01253, EC 1.5.5.2). Catalysed by proline dehydrogenase: GT3921_04080.

Reaction sequence 43
(1) 5-(2-Hydroxyethyl)-4-methylthiazole <=> 4-Methyl-5-(2-phosphooxyethyl)thiazole. ATP + 5-(2-Hydroxyethyl)-4-methylthiazole <=> ADP + 4-Methyl-5-(2-phosphooxyethyl)thiazole (R04448, EC 2.7.1.50). Catalysed by hydroxyethylthiazole kinase: GT3921_11840.
(2) New starting compound: 4-Amino-5-hydroxymethyl-2-methylpyrimidine <=> 4-Amino-2-methyl-5-(phosphooxymethyl)pyrimidine. ATP + 4-Amino-5-hydroxymethyl-2-methylpyrimidine <=> ADP + 4-Amino-2-methyl-5-(phosphooxymethyl)pyrimidine (R03471, EC 2.7.1.49). Catalysed by hydroxymethylpyrimidine/phosphomethylpyrimidine kinase: GT3921_11835.
(3) 4-Amino-2-methyl-5-(phosphooxymethyl)pyrimidine <=> 4-Amino-5-hydroxymethyl-2-methylpyrimidine diphosphate. ATP + 4-Amino-2-methyl-5-(phosphooxymethyl)pyrimidine <=> ADP + 4-Amino-5-hydroxymethyl-2-methylpyrimidine diphosphate (R04509, EC 2.7.4.7). Catalysed by hydroxymethylpyrimidine/phosphomethylpyrimidine kinase: GT3921_11835.
(4) 4-Amino-5-hydroxymethyl-2-methylpyrimidine diphosphate + 4-Methyl-5-(2-phosphooxyethyl)thiazole <=> Thiamin monophosphate. 4-Amino-5-hydroxymethyl-2-methylpyrimidine diphosphate + 4-Methyl-5-(2-phosphooxyethyl)thiazole <=> Diphosphate + Thiamin monophosphate (R03223, EC 2.5.1.3). Catalysed by thiamine-phosphate pyrophosphorylase: GT3921_11830.

Reaction sequence 44
(1) L-Glutamate <=> L-Glutamyl 5-phosphate. ATP + L-Glutamate <=> ADP + L-Glutamyl 5-phosphate (R00239, EC 2.7.2.11). Catalysed by glutamate 5-kinase: GT3921_09340.
(2) L-Glutamyl 5-phosphate <=> L-Glutamate 5-semialdehyde. L-Glutamate 5-semialdehyde + Orthophosphate + NADP+ <=> L-Glutamyl 5-phosphate + NADPH + H+ (R03313, EC 1.2.1.41). Catalysed by glutamate-5-semialdehyde dehydrogenase: GT3921_09335.
(3) L-Glutamate 5-semialdehyde <=> (S)-1-Pyrroline-5-carboxylate. L-Glutamate 5-semialdehyde <=> (S)-1-Pyrroline-5-carboxylate + H2O (R03314). Non-enzymatic.
(4) (S)-1-Pyrroline-5-carboxylate <=> L-Proline. Reaction R01251 (GT3921_07845), as in step 3 of reaction sequence 42.

Reaction sequence 45
(1) alpha-D-Glucose <=> alpha-D-Glucose 6-phosphate. Reaction R01786 (GT3921_07255), as in step 1 of reaction sequence 7.
(2) alpha-D-Glucose 6-phosphate <=> D-Glucose 1-phosphate. D-Glucose 1-phosphate <=> alpha-D-Glucose 6-phosphate (R00959, EC 5.4.2.2). Catalysed by phosphoglucomutase: GT3921_16590; phosphomannomutase / phosphoglucomutase: GT3921_17385.
(3) D-Glucose 1-phosphate <=> UDP-glucose. UTP + D-Glucose 1-phosphate <=> Diphosphate + UDP-glucose (R00289, EC 2.7.7.9). Catalysed by UTP--glucose-1-phosphate uridylyltransferase: GT3921_02330, GT3921_02470, GT3921_03035.

Reaction sequence 46
(1) Nitrate <=> Nitrite. Nitrite + Acceptor + H2O <=> Nitrate + Reduced acceptor (R00798, EC 1.7.99.-). Catalysed by nitrate reductase / nitrite oxidoreductase, alpha subunit: GT3921_10370; nitrate reductase / nitrite oxidoreductase, beta subunit: GT3921_10365; assimilatory nitrate reductase catalytic subunit: GT3921_10190; nitrate reductase gamma subunit: GT3921_10355.
(2) Nitrite <=> Ammonia. Ammonia + 3 NAD+ + 2 H2O <=> Nitrite + 3 NADH + 3 H+ (R00787, EC 1.7.1.4). Catalysed by nitrite reductase [NAD(P)H] small subunit: GT3921_10185; nitrite reductase [NAD(P)H] large subunit: GT3921_10180. Alternatively: Ammonia + 3 NADP+ + 2 H2O <=> Nitrite + 3 NADPH + 3 H+ (R00789, EC 1.7.1.4). Catalysed by nitrite reductase [NAD(P)H] small subunit: GT3921_10185; nitrite reductase [NAD(P)H] large subunit: GT3921_10180.

Reaction sequence 47
(1) Pyruvate + Thiamin diphosphate => 2-(alpha-Hydroxyethyl)thiamine diphosphate. Pyruvate + Thiamin diphosphate <=> 2-(alpha-Hydroxyethyl)thiamine diphosphate + CO2 (R00014, EC 1.2.4.1, 2.2.1.6). Catalysed by pyruvate dehydrogenase E1 component subunit alpha: GT3921_02785, GT3921_14200; pyruvate dehydrogenase E1 component subunit beta: GT3921_02790, GT3921_14195; acetolactate synthase I/II/III large subunit: GT3921_06140, GT3921_09255, GT3921_17340; acetolactate synthase I/III small subunit: GT3921_06145.
(2) 2-(alpha-Hydroxyethyl)thiamine diphosphate + Enzyme N6-(lipoyl)lysine <=> [Dihydrolipoyllysine-residue acetyltransferase] S-acetyldihydrolipoyllysine + Thiamin diphosphate (R03270, EC 1.2.4.1). Catalysed by pyruvate dehydrogenase E1 component subunit alpha: GT3921_02785, GT3921_14200; pyruvate dehydrogenase E1 component subunit beta: GT3921_02790, GT3921_14195.
(3) [Dihydrolipoyllysine-residue acetyltransferase] S-acetyldihydrolipoyllysine => Acetyl-CoA + Enzyme N6-(dihydrolipoyl)lysine. Acetyl-CoA + Enzyme N6-(dihydrolipoyl)lysine <=> CoA + [Dihydrolipoyllysine-residue acetyltransferase] S-acetyldihydrolipoyllysine (R02569, EC 2.3.1.12). Catalysed by pyruvate dehydrogenase E2 component (dihydrolipoyllysine-residue acetyltransferase): GT3921_02780, GT3921_14190.
  Alternative to steps 1-3: Pyruvate <=> Acetyl-CoA. Pyruvate + CoA + NAD+ <=> Acetyl-CoA + CO2 + NADH + H+ (R00209, EC 1.2.1.104). Catalysed by pyruvate dehydrogenase E1 component subunit alpha: GT3921_02785, GT3921_14200; pyruvate dehydrogenase E1 component subunit beta: GT3921_02790, GT3921_14195; dihydrolipoyl dehydrogenase: GT3921_07580, GT3921_14185; pyruvate dehydrogenase E2 component (dihydrolipoyllysine-residue acetyltransferase): GT3921_02780, GT3921_14190. Alternatively: 2 Reduced ferredoxin + Acetyl-CoA + CO2 + 2 H+ <=> 2 Oxidized ferredoxin + Pyruvate + CoA (R01196, EC 1.2.7.11). Catalysed by 2-oxoglutarate/2-oxoacid ferredoxin oxidoreductase subunit alpha: GT3921_13010; 2-oxoglutarate/2-oxoacid ferredoxin oxidoreductase subunit beta: GT3921_13005.
(4) Enzyme N6-(dihydrolipoyl)lysine <=> Enzyme N6-(lipoyl)lysine. Reaction R07618 (GT3921_07580, GT3921_14185), as in step 6 of reaction sequence 3.

Reaction sequence 48
(1) Phosphatidate <=> CDP-diacylglycerol. CTP + Phosphatidate <=> Diphosphate + CDP-diacylglycerol (R01799, EC 2.7.7.41). Catalysed by phosphatidate cytidylyltransferase: GT3921_13250.
(2) CDP-diacylglycerol <=> Phosphatidylserine. CDP-diacylglycerol + L-Serine <=> CMP + Phosphatidylserine (R01800, EC 2.7.8.8). Catalysed by CDP-diacylglycerol---serine O-phosphatidyltransferase: GT3921_06790.
(3) Phosphatidylserine <=> Phosphatidylethanolamine. Phosphatidylserine <=> Phosphatidylethanolamine + CO2 (R02055, EC 4.1.1.65). Catalysed by phosphatidylserine decarboxylase: GT3921_06795.

Reaction sequence 49
(1) Carbamoyl phosphate + L-Ornithine <=> L-Citrulline. Carbamoyl phosphate + L-Ornithine <=> Orthophosphate + L-Citrulline (R01398, EC 2.1.3.3). Catalysed by ornithine carbamoyltransferase: GT3921_15430.
(2) L-Citrulline + L-Aspartate <=> N-(L-Arginino)succinate. ATP + L-Citrulline + L-Aspartate <=> AMP + Diphosphate + N-(L-Arginino)succinate (R01954, EC 6.3.4.5). Catalysed by argininosuccinate synthase: GT3921_05650.
(3) N-(L-Arginino)succinate <=> L-Arginine + Fumarate. N-(L-Arginino)succinate <=> Fumarate + L-Arginine (R01086, EC 4.3.2.1). Catalysed by argininosuccinate lyase: GT3921_05655.

Reaction sequence 50
(1) Octanoyl-[acp] <=> [Glycine cleavage system H]-N6-octanoyl-L-lysine. Octanoyl-[acp] + Glycine cleavage system H <=> [Glycine cleavage system H]-N6-octanoyl-L-lysine + Acyl-carrier protein (R12428, EC 2.3.1.181). Catalysed by lipoyl(octanoyl) transferase: GT3921_07365.

This pathway is Metabolic pathways - Geobacillus thermocatenulatus.
KEGG pathway gtm01100
